One subsystem of Staphylococcus aureus subsp. aureus USA300_TCH1516_GCF_000017085.1.seed (wupeng1998/PEAR), a genome-scale metabolic model of Staphylococcus aureus subsp. aureus USA300: 3 reactions and 6 genes.
The model file names no subsystems; reactions are grouped by the subsystem or pathway that their identifiers have in BiGG, VMH, KEGG or MetaCyc, so a group may be only a fragment of its pathway.

1. ATP:glycerol 3-phosphotransferase, EC 2.7.1.30
   ATP + Glycerol -> ADP + H+ + Glycerol-3-phosphate  (cytosol)
   Genes: WP_000417369.1

2. Glycerol:NAD+ oxidoreductase, EC 1.1.1.-, 1.1.1.1, 1.1.1.21
   NAD + Glycerol <-> NADH + H+ + D-Glyceraldehyde  (cytosol)
   Genes: WP_001200748.1 or WP_000955777.1 or WP_000857159.1

3. D-Glyceraldehyde:NAD+ oxidoreductase, EC 1.2.1.3
   H2O + NAD + D-Glyceraldehyde -> NADH + 2 H+ + Glycerate  (cytosol)
   Genes: WP_001021214.1 or WP_001206093.1

Subsystem: Glycerolipid metabolism